One subsystem of Path2Models BMID000000140494, a genome-scale metabolic model of Marivirga tractuosa (strain ATCC 23168 / DSM 4126 / NBRC 15989 / NCIMB 1408 / VKM B-1430 / H-43): 1 reaction and 1 gene.
The model assigns no subsystems; reactions are grouped by the KEGG pathway of their KEGG reaction, so a group may be only a fragment of its pathway. Arrows are two-way because the pipeline did not curate directions.

- H(+) + 1-alkyl-sn-glycero-3-phosphocholine + acetate <-> 1-alkyl-2-acetyl-sn-glycero-3-phosphocholine + H2O in the intracellular. 1-Alkyl-2-acetyl-sn-glycero-3-phosphocholine acetohydrolase (EC 3.1.1.47), encoded by MetaCyc_GI2X_628_MONOMER. KEGG R04452.

Subsystem: Ether lipid metabolism